Cardiolipin Biosynthesis CL(18:1(9Z)/20:2(11Z,14Z)/20:2(11Z,14Z)/16:0) (SMP0653821)

Organism: Rattus norvegicus
Category: Metabolite Pathway / Metabolic
Propagated by homology from SMP0215240

Description
Cardiolipin (CL) is an important component of the inner mitochondrial membrane where it constitutes about 20% of the total lipid composition. It is essential for the optimal function of numerous enzymes that are involved in mitochondrial energy metabolism (Wikipedia). Cardiolipin biosynthesis occurs mainly in the mitochondria, but there also exists an alternative synthesis route for CDP-diacylglycerol that takes place in the endoplasmic reticulum. This second route may supplement this pathway. All membrane-localized enzymes are coloured dark green in the image. First, dihydroxyacetone phosphate (or glycerone phosphate) from glycolysis is used by the cytosolic enzyme glycerol-3-phosphate dehydrogenase [NAD(+)] to synthesize sn-glycerol 3-phosphate. Second, the mitochondrial outer membrane enzyme glycerol-3-phosphate acyltransferase esterifies an acyl-group to the sn-1 position of sn-glycerol 3-phosphate to form 1-acyl-sn-glycerol 3-phosphate (lysophosphatidic acid or LPA). Third, the enzyme 1-acyl-sn-glycerol-3-phosphate acyltransferase converts LPA into phosphatidic acid (PA or 1,2-diacyl-sn-glycerol 3-phosphate) by esterifying an acyl-group to the sn-2 position of the glycerol backbone. PA is then transferred to the inner mitochondrial membrane to continue cardiolipin synthesis. Fourth, magnesium-dependent phosphatidate cytidylyltransferase catalyzes the conversion of PA into CDP-diacylglycerol. Fifth, CDP-diacylglycerol--glycerol-3-phosphate 3-phosphatidyltransferase synthesizes phosphatidylglycerophosphate (PGP). Sixth, phosphatidylglycerophosphatase and protein-tyrosine phosphatase dephosphorylates PGP to form phosphatidylglycerol (PG). Last, cardiolipin synthase catalyzes the synthesis of cardiolipin by transferring a phosphatidyl group from a second CDP-diacylglycerol to PG. It requires a divalent metal cation cofactor.

References
PMID 15057822, PMID 22673903, PMID 15489334, PMID 15632090